Other Amino Acid Metabolism in an organism or community that the file does not name
Subsystem of SRR9206484.asm1 (Gibbons-Lab/2021_microbiome_course_data), a genome-scale metabolic model of an organism or community that the file does not name. It holds 3 reactions and 2 genes.
The model file names no subsystems; reactions are grouped by the subsystem or pathway that their identifiers have in BiGG, VMH, KEGG or MetaCyc, so a group may be only a fragment of its pathway.

1. Amidase (AMID4), EC 3.5.1.4
   Acetamide + H2O → Acetate + Ammonium  (cytosol)
   Genes: k141_125_128
   Rhea 45048, 45049; KEGG R00321; MetaNetX MNXR95815

2. Choline dehydrogenase (CHOLD), EC 1.1.1.1
   Choline + Nicotinamide adenine dinucleotide → Betaine aldehyde + H+ + Nicotinamide adenine dinucleotide - reduced  (cytosol)
   Genes: k141_47_61
   Rhea 33051, 33052; KEGG R08557; MetaNetX MNXR96697

3. NH4OH dissociation (NH4OHDs)
   H+ + Ammonium hydroxide ⇌ H2O + Ammonium  (cytosol)
   MetaNetX MNXR101949

Genes: k141_125_128, k141_47_61